AGORA2 Staphylococcus epidermidis NIHLM061: Cell wall biosynthesis
Organism: Staphylococcus epidermidis NIHLM061
79 reactions and 32 genes.

1. CDP-glycerol polyglycerophosphate glycerophosphotransferase (CDPGLYCGPT)
   N-Acetyl-beta-D-mannosaminyl-1,4-N-acetyl-D- glucosaminyldiphosphoundecaprenol + 45 CDPglycerol ⇌ 45 CMP + 45 H+ + Prenol-45n teichoic acid  (cytosol)
   Genes: HMPREF9990_RS04990 and (HMPREF9990_RS01955 or HMPREF9990_RS01075)

2. D-alanine-polyphosphoribitol ligase (ALAPGPL)
   45 D-alanine + 45 ATP + Prenol-45n teichoic acid → 45 AMP + 45 H2O + 45 Diphosphate + Prenol-45n teichoic acid-alanine substituted  (cytosol)
   Genes: HMPREF9990_RS06065 and HMPREF9990_RS06075 and HMPREF9990_RS06080 and HMPREF9990_RS06070

3. Teichoic acid D-alanine substituted export (TECAAE)
   Peptidoglycan polymer (n-1 subunits) + Prenol-45n teichoic acid-alanine substituted ⇌ glycerol teichoic acid (n=45), linked, D-ala substituted + Undecaprenyl phosphate  (cytosol)
   Genes: (HMPREF9990_RS11865 or HMPREF9990_RS04980) and (HMPREF9990_RS11870 or HMPREF9990_RS04985)

4. UDP-N-acetylglucosamine:undecaprenylphosphate N-acetylglucosamine -1-phosphate transferase (ACGAMT), EC 2.7.8.33
   UDP-N-acetyl-alpha-D-glucosamine(2-) + Undecaprenyl phosphate → UMP + Undecaprenyl diphospho N-acetyl-glucosamine  (cytosol)
   Genes: HMPREF9990_RS05550

5. Minor teichoic acid synthesis (n=30) (TECA4S)
   H2O + 30 UDP-N-acetyl-D-galactosamine(2-) + 30 UDPglucose ⇌ minor teichoic acid (acetylgalactosamine glucose phosphate, n=30) + 30 UDP + 30 UMP  (cytosol)

6. phospho-N-acetylmuramoyl-pentapeptide-transferase (gamma-glutamate) (PAPPT2), EC 2.7.8.13
   UDP-N-acetylmuramoyl-L-alanyl-gamma-D-glutamyl-L-lysyl-D-alanyl-D-alanine + Undecaprenyl phosphate → Undecaprenyl-diphospho-N-acetylmuramoyl-L-alanyl-gamma-D-glutamyl-L-lysyl-D-alanyl-D-alanine + UMP  (cytosol)
   Genes: HMPREF9990_RS07270

7. UDP-N-acetylglucosamine-N-acetylmuramyl-(pentapeptide)pyrophosphoryl-undecaprenol N-acetylglucosamine transferase (UAGPT2), EC 2.4.1.227
   Undecaprenyl-diphospho-N-acetylmuramoyl-L-alanyl-gamma-D-glutamyl-L-lysyl-D-alanyl-D-alanine + UDP-N-acetyl-alpha-D-glucosamine(2-) → H+ + Undecaprenyl-diphospho-N-acetylmuramoyl-(N-acetylglucosamine)-L-alanyl-gamma-D-glutamyl-L-lysyl-D-alanyl-D-alanine + UDP  (cytosol)
   Genes: HMPREF9990_RS08450

8. glutamine synthetase (uaaGgla) (GLNSP2), EC 6.3.1.2
   ATP + Ammonium + Undecaprenyl-diphospho-N-acetylmuramoyl-(N-acetylglucosamine)-L-alanyl-gamma-D-glutamyl-L-lysyl-D-alanyl-D-alanine → ADP + H+ + phosphate + Undecaprenyl-diphospho-N-acetylmuramoyl-(N-acetylglucosamine)-L-alanyl-D-isoglutaminyl-L-lysyl-D-alanyl-D-alanine  (cytosol)
   Genes: HMPREF9990_RS07895

9. phospho-N-acetylmuramoyl-pentapeptide-transferase (meso-2,6-diaminopimelate) (PAPPT3), EC 2.7.8.13
   Undecaprenyl phosphate + UDP-N-acetylmuramoyl-L-alanyl-D-glutamyl-meso-2,6-diaminopimeloyl-D-alanyl-D-alanine → Undecaprenyl-diphospho-N-acetylmuramoyl-L-alanyl-D-glutamyl-meso-2,6-diaminopimeloyl-D-alanyl-D-alanine + UMP  (cytosol)
   Genes: HMPREF9990_RS07270

10. UDP-N-acetylglucosamine-N-acetylmuramyl-(pentapeptide)pyrophosphoryl-undecaprenol N-acetylglucosamine transferase (UAGPT3), EC 2.4.1.227
   UDP-N-acetyl-alpha-D-glucosamine(2-) + Undecaprenyl-diphospho-N-acetylmuramoyl-L-alanyl-D-glutamyl-meso-2,6-diaminopimeloyl-D-alanyl-D-alanine → H+ + Undecaprenyl-diphospho-N-acetylmuramoyl-(N-acetylglucosamine)-L-ala-D-glu-meso-2,6-diaminopimeloyl-D-ala-D-ala + UDP  (cytosol)
   Genes: HMPREF9990_RS08450

11. glutamine synthetase (uaagmda) (GLNSP3), EC 6.3.1.2
   ATP + Ammonium + Undecaprenyl-diphospho-N-acetylmuramoyl-(N-acetylglucosamine)-L-ala-D-glu-meso-2,6-diaminopimeloyl-D-ala-D-ala → ADP + H+ + phosphate + Undecaprenyl-diphospho-N-acetylmuramoyl-(N-acetylglucosamine)-L-alanyl-D-glutaminyl-meso-2,6-diaminopimeloyl-D-alanyl-D-alanine  (cytosol)
   Genes: HMPREF9990_RS07895

12. Peptidoglycan subunit synthesis (PEPGLY)
   Peptidoglycan polymer (n-1 subunits) + H+ + Undecaprenyl-diphospho-N-acetylmuramoyl-(N-acetylglucosamine)-L-ala-D-glu-meso-2,6-diaminopimeloyl-D-ala-D-ala → Peptidoglycan polymer (n subunits) + CO2 + Undecaprenyl diphosphate  (cytosol)
   Genes: HMPREF9990_RS08580 or HMPREF9990_RS09855

13. undecaprenyl-diphosphatase (UDCPDP), EC 3.6.1.27
   H2O + Undecaprenyl diphosphate → H+ + phosphate + Undecaprenyl phosphate  (cytosol)
   Genes: HMPREF9990_RS05185

14. Teichoic acid glucose substituted export (TECAGE)
   Peptidoglycan polymer (n-1 subunits) + Prenol-45n teichoic acid-glucose substituted ⇌ glycerol teichoic acid (n=45), linked, glucose substituted + Undecaprenyl phosphate  (cytosol)
   Genes: (HMPREF9990_RS11865 or HMPREF9990_RS04980) and (HMPREF9990_RS11870 or HMPREF9990_RS04985)

15. Teichoic acid unsubstituted export (TECAUE)
   Peptidoglycan polymer (n-1 subunits) + Prenol-45n teichoic acid ⇌ glycerol teichoic acid (n=45), linked, unsubstituted + Undecaprenyl phosphate  (cytosol)
   Genes: (HMPREF9990_RS11865 or HMPREF9990_RS04980) and (HMPREF9990_RS04985 or HMPREF9990_RS11870)

16. Polyglycerol-phosphate alpha-glucosyltransferase (PGPGT)
   Prenol-45n teichoic acid + 45 UDPglucose ⇌ 45 H+ + Prenol-45n teichoic acid-glucose substituted + 45 UDP  (cytosol)
   Genes: HMPREF9990_RS00130 or HMPREF9990_RS02660 or HMPREF9990_RS04585

17. glucosamine-1-phosphate N-acetyltransferase (G1PACT), EC 2.3.1.157
   Acetyl-CoA + D-Glucosamine 1-phosphate → N-Acetyl-D-glucosamine 1-phosphate + CoA + H+  (cytosol)
   Genes: 979204.3.244_5_4.peg

18. glutamine synthetase (uaaAgld) (GLNSP1), EC 6.3.1.2
   ATP + Ammonium + Undecaprenyl-diphospho-N-acetylmuramoyl-(N-acetylglucosamine)-L-alanyl-D-glutamyl-L-lysyl-D-alanyl-D-alanine → ADP + H+ + phosphate + Undecaprenyl-diphospho-N-acetylmuramoyl-(N-acetylglucosamine)-L-alanyl-D-glutaminyl-L-lysyl-D-alanyl-D-alanine  (cytosol)
   Genes: HMPREF9990_RS07895

19. Hexadecanoyl(palmitoyl)-glycerol-3-phosphate O-acyltransferase (HDG3PACT)
   Glycerol 3-phosphate + fa6coa,Iso-C16:0 CoA Isohexadecanoyl-CoA ⇌ 1-hexadecanoyl-sn-glycerol 3-phosphate + CoA  (cytosol)
   Genes: HMPREF9990_RS07500 and HMPREF9990_RS08105

20. isoheptadecanoyl-UDP-glucosyltransferase (monoglucosyl) (IHDUDPMG)
   1,2-Diisoheptadecanoyl-sn-glycerol + UDPglucose ⇌ H+ + Monoglucosyl-1,2 diisoheptadecanoylglycerol + UDP  (cytosol)
   Genes: HMPREF9990_RS06580

21. isoheptadecanoyl-UDP-glucosyltransferase (diglucosyl) (IHDUDPG)
   Monoglucosyl-1,2 diisoheptadecanoylglycerol + UDPglucose ⇌ Diglucosyl-1,2 diisoheptadecanoylglycerol + H+ + UDP  (cytosol)
   Genes: HMPREF9990_RS06580

22. isoheptadecanoyl-lipoteichoic acid synthesis (n=24), linked, unsubstituted (TECA1SI17), EC 2.7.8.12
   24 CDPglycerol + Diglucosyl-1,2 diisoheptadecanoylglycerol ⇌ 24 CMP + 24 H+ + Isoheptadecanoyllipoteichoic acid (n=24), linked, unsubstituted  (cytosol)
   Genes: HMPREF9990_RS01955 or HMPREF9990_RS01075

23. Isoheptadecanoyl-lipoteichoic acid synthesis n=24 linked glucose substituted (TECA2SI17)
   Isoheptadecanoyllipoteichoic acid (n=24), linked, unsubstituted + 24 UDPglucose ⇌ 24 H+ + Isoheptadecanoyllipoteichoic acid (n=24), linked, glucose substituted + 24 UDP  (cytosol)
   Genes: HMPREF9990_RS04585 or HMPREF9990_RS02660 or HMPREF9990_RS00130

24. Isoheptadecanoyl-lipoteichoic acid synthesis n=24 unlinked D-alanine substituted (TECA3SI17)
   24 D-alanine + 24 ATP + Isoheptadecanoyllipoteichoic acid (n=24), linked, unsubstituted → 24 AMP + 24 H2O + Isoheptadecanoyllipoteichoic acid (n=24), linked, D-alanine substituted + 24 Diphosphate  (cytosol)
   Genes: HMPREF9990_RS06080

25. isoheptadecanoyl-lipoteichoic acid synthesis (n=24), linked, N-acetylglucosamine substituted (TECA5SI17), EC 2.7.8.-
   Isoheptadecanoyllipoteichoic acid (n=24), linked, unsubstituted + 24 UDP-N-acetyl-alpha-D-glucosamine(2-) ⇌ 24 H+ + Isoheptadecanoyllipoteichoic acid (n=24), linked, N-acetyl-D-glucosamine + 24 UDP  (cytosol)
   Genes: HMPREF9990_RS05550

26. isopentadecanoyl-UDP-glucosyltransferase (monoglucosyl) (IPDUDPMG)
   1,2-Diisopentadecanoyl-sn-glycerol + UDPglucose ⇌ H+ + Monoglucosyl-1,2 diisopentadecanoylglycerol + UDP  (cytosol)
   Genes: HMPREF9990_RS06580

27. isopentadecanoyl-UDP-glucosyltransferase (diglucosyl) (IPDUDPG)
   Monoglucosyl-1,2 diisopentadecanoylglycerol + UDPglucose ⇌ Diglucosyl-1,2 diisopentadecanoylglycerol + H+ + UDP  (cytosol)
   Genes: HMPREF9990_RS06580

28. isopentadecanoyl-lipoteichoic acid synthesis (n=24), linked, unsubstituted (TECA1SI15), EC 2.7.8.12
   24 CDPglycerol + Diglucosyl-1,2 diisopentadecanoylglycerol ⇌ 24 CMP + 24 H+ + Isopentadecanoyllipoteichoic acid (n=24), linked, unsubstituted  (cytosol)
   Genes: HMPREF9990_RS01955 or HMPREF9990_RS01075

29. Isopentadecanoyl-lipoteichoic acid synthesis n=24 linked glucose substituted (TECA2SI15)
   Isopentadecanoyllipoteichoic acid (n=24), linked, unsubstituted + 24 UDPglucose ⇌ 24 H+ + Isopentadecanoyllipoteichoic acid (n=24), linked, glucose substituted + 24 UDP  (cytosol)
   Genes: HMPREF9990_RS04585 or HMPREF9990_RS02660 or HMPREF9990_RS00130

30. Isopentadecanoyl-lipoteichoic acid synthesis n=24 unlinked D-alanine substituted (TECA3SI15)
   24 D-alanine + 24 ATP + Isopentadecanoyllipoteichoic acid (n=24), linked, unsubstituted → 24 AMP + 24 H2O + Isopentadecanoyllipoteichoic acid (n=24), linked, D-alanine substituted + 24 Diphosphate  (cytosol)
   Genes: HMPREF9990_RS06080

31. isopentadecanoyl-lipoteichoic acid synthesis (n=24), linked, N-acetylglucosamine substituted (TECA5SI15), EC 2.7.8.-
   Isopentadecanoyllipoteichoic acid (n=24), linked, unsubstituted + 24 UDP-N-acetyl-alpha-D-glucosamine(2-) ⇌ 24 H+ + Isopentadecanoyllipoteichoic acid (n=24), linked, N-acetyl-D-glucosamine + 24 UDP  (cytosol)
   Genes: HMPREF9990_RS05550

32. isotetradecanoyl-UDP-glucosyltransferase (monoglucosyl) (ITDUDPMG)
   1,2-Diisotetradecanoyl-sn-glycerol + UDPglucose ⇌ H+ + Monoglucosyl-1,2 diisotetradecanoylglycerol + UDP  (cytosol)
   Genes: HMPREF9990_RS06580

33. isotetradecanoyl-UDP-glucosyltransferase (diglucosyl) (ITDUDPG)
   Monoglucosyl-1,2 diisotetradecanoylglycerol + UDPglucose ⇌ Diglucosyl-1,2 diisotetradecanoylglycerol + H+ + UDP  (cytosol)
   Genes: HMPREF9990_RS06580

34. isotetradecanoyl-lipoteichoic acid synthesis (n=24), linked, unsubstituted (TECA1SI14), EC 2.7.8.12
   24 CDPglycerol + Diglucosyl-1,2 diisotetradecanoylglycerol ⇌ 24 CMP + 24 H+ + Isotetradecanoyllipoteichoic acid (n=24), linked, unsubstituted  (cytosol)
   Genes: HMPREF9990_RS01075 or HMPREF9990_RS01955

35. Isotetradecanoyl-lipoteichoic acid synthesis n=24 linked glucose substituted (TECA2SI14)
   Isotetradecanoyllipoteichoic acid (n=24), linked, unsubstituted + 24 UDPglucose ⇌ 24 H+ + Isotetradecanoyllipoteichoic acid (n=24), linked, glucose substituted + 24 UDP  (cytosol)
   Genes: HMPREF9990_RS02660 or HMPREF9990_RS00130 or HMPREF9990_RS04585

36. Isotetradecanoyl-lipoteichoic acid synthesis n=24 unlinked D-alanine substituted (TECA3SI14)
   24 D-alanine + 24 ATP + Isotetradecanoyllipoteichoic acid (n=24), linked, unsubstituted → 24 AMP + 24 H2O + Isotetradecanoyllipoteichoic acid (n=24), linked, D-alanine substituted + 24 Diphosphate  (cytosol)
   Genes: HMPREF9990_RS06080

37. isotetradecanoyl-lipoteichoic acid synthesis (n=24), linked, N-acetylglucosamine substituted (TECA5SI14), EC 2.7.8.-
   Isotetradecanoyllipoteichoic acid (n=24), linked, unsubstituted + 24 UDP-N-acetyl-alpha-D-glucosamine(2-) ⇌ 24 H+ + Isotetradecanoyllipoteichoic acid (n=24), linked, N-acetyl-D-glucosamine + 24 UDP  (cytosol)
   Genes: HMPREF9990_RS05550

38. isohexadecanoyl-UDP-glucosyltransferase (monoglucosyl) (IXDUDPMG)
   1,2-Diisohexadecanoyl-sn-glycerol + UDPglucose ⇌ H+ + Monoglucosyl-1,2 diisohexadecanoylglycerol + UDP  (cytosol)
   Genes: HMPREF9990_RS06580

39. isohexadecanoyl-UDP-glucosyltransferase (diglucosyl) (IXDUDPG)
   Monoglucosyl-1,2 diisohexadecanoylglycerol + UDPglucose ⇌ Diglucosyl-1,2 diisohexadecanoylglycerol + H+ + UDP  (cytosol)
   Genes: HMPREF9990_RS06580

40. isohexadecanoyl-lipoteichoic acid synthesis (n=24), linked, unsubstituted (TECA1SI16), EC 2.7.8.12
   24 CDPglycerol + Diglucosyl-1,2 diisohexadecanoylglycerol ⇌ 24 CMP + 24 H+ + Isohexadecanoyllipoteichoic acid (n=24), linked, unsubstituted  (cytosol)
   Genes: HMPREF9990_RS01075 or HMPREF9990_RS01955

41. Isohexadecanoyl-lipoteichoic acid synthesis n=24 linked glucose substituted (TECA2SI16)
   Isohexadecanoyllipoteichoic acid (n=24), linked, unsubstituted + 24 UDPglucose ⇌ 24 H+ + Isohexadecanoyllipoteichoic acid (n=24), linked, glucose substituted + 24 UDP  (cytosol)
   Genes: HMPREF9990_RS00130 or HMPREF9990_RS02660 or HMPREF9990_RS04585

42. Isohexadecanoyl-lipoteichoic acid synthesis n=24 unlinked D-alanine substituted (TECA3SI16)
   24 D-alanine + 24 ATP + Isohexadecanoyllipoteichoic acid (n=24), linked, unsubstituted → 24 AMP + 24 H2O + Isohexadecanoyllipoteichoic acid (n=24), linked, D-alanine substituted + 24 Diphosphate  (cytosol)
   Genes: HMPREF9990_RS06080

43. isohexadecanoyl-lipoteichoic acid synthesis (n=24), linked, N-acetylglucosamine substituted (TECA5SI16), EC 2.7.8.-
   Isohexadecanoyllipoteichoic acid (n=24), linked, unsubstituted + 24 UDP-N-acetyl-alpha-D-glucosamine(2-) ⇌ 24 H+ + Isohexadecanoyllipoteichoic acid (n=24), linked, N-acetyl-D-glucosamine + 24 UDP  (cytosol)
   Genes: HMPREF9990_RS05550

44. Myristoyl-UDP-glucosyltransferase monoglucosyl (MUDPMGT)
   1,2-Diacyl-sn-glycerol (ditetradecanoyl, n-C14:0) + UDPglucose ⇌ H+ + Monoglucosyl-1,2 dimyristoylglycerol + UDP  (cytosol)
   Genes: HMPREF9990_RS06580

45. Myristoyl-UDP-glucosyltransferase diglucosyl (MUDPDGT)
   Monoglucosyl-1,2 dimyristoylglycerol + UDPglucose ⇌ Diglucosyl-1,2 dimyristoylglycerol + H+ + UDP  (cytosol)
   Genes: HMPREF9990_RS06580

46. myristoyl-lipoteichoic acid synthesis (n=24), linked, unsubstituted (TECA1S140), EC 2.7.8.12
   24 CDPglycerol + Diglucosyl-1,2 dimyristoylglycerol ⇌ 24 CMP + 24 H+ + Myristoyllipoteichoic acid (n=24), linked, unsubstituted  (cytosol)
   Genes: HMPREF9990_RS01075 or HMPREF9990_RS01955

47. Myristoyl-lipoteichoic acid synthesis n=24 linked glucose substituted (TECA2S140)
   Myristoyllipoteichoic acid (n=24), linked, unsubstituted + 24 UDPglucose ⇌ 24 H+ + Myristoyllipoteichoic acid (n=24), linked, glucose substituted + 24 UDP  (cytosol)
   Genes: HMPREF9990_RS04585 or HMPREF9990_RS02660 or HMPREF9990_RS00130

48. Myristoyl-lipoteichoic acid synthesis n=24 unlinked D-alanine substituted (TECA3S140)
   24 D-alanine + 24 ATP + Myristoyllipoteichoic acid (n=24), linked, unsubstituted → 24 AMP + 24 H2O + Myristoyllipoteichoic acid (n=24), linked, D-alanine substituted + 24 Diphosphate  (cytosol)
   Genes: HMPREF9990_RS06080

49. myristoyl-lipoteichoic acid synthesis (n=24), linked, N-acetylglucosamine substituted (TECA5S140), EC 2.7.8.-
   Myristoyllipoteichoic acid (n=24), linked, unsubstituted + 24 UDP-N-acetyl-alpha-D-glucosamine(2-) ⇌ 24 H+ + Myristoyllipoteichoic acid (n=24), linked, N-acetyl-D-glucosamine + 24 UDP  (cytosol)
   Genes: HMPREF9990_RS05550

50. phosphoglucosamine mutase (PGAMT), EC 5.4.2.10
   D-Glucosamine 1-phosphate ⇌ D-Glucosamine 6-phosphate  (cytosol)
   Genes: 979204.3.1893_3.peg or 979204.3.223_3.peg

51. Palmitoyl-UDP-glucosyltransferase monoglucosyl (PUDPMGT)
   1,2-Diacyl-sn-glycerol (dihexadecanoyl, n-C16:0) + UDPglucose ⇌ H+ + Monoglucosyl-1,2 dipalmitoylglycerol + UDP  (cytosol)
   Genes: HMPREF9990_RS06580

52. Palmitoyl-UDP-glucosyltransferase diglucosyl (PUDPDGT)
   Monoglucosyl-1,2 dipalmitoylglycerol + UDPglucose ⇌ Diglucosyl-1,2 dipalmitoylglycerol + H+ + UDP  (cytosol)
   Genes: HMPREF9990_RS06580

53. palmitoyl-lipoteichoic acid synthesis (n=24), linked, unsubstituted (TECA1S160), EC 2.7.8.12
   24 CDPglycerol + Diglucosyl-1,2 dipalmitoylglycerol ⇌ 24 CMP + 24 H+ + Palmitoyllipoteichoic acid (n=24), linked, unsubstituted  (cytosol)
   Genes: HMPREF9990_RS01075 or HMPREF9990_RS01955

54. Palmitoyl-lipoteichoic acid synthesis n=24 linked glucose substituted (TECA2S160)
   Palmitoyllipoteichoic acid (n=24), linked, unsubstituted + 24 UDPglucose ⇌ 24 H+ + Palmitoyllipoteichoic acid (n=24), linked, glucose substituted + 24 UDP  (cytosol)
   Genes: HMPREF9990_RS04585 or HMPREF9990_RS00130 or HMPREF9990_RS02660

55. Palmitoyl-lipoteichoic acid synthesis n=24 unlinked D-alanine substituted (TECA3S160)
   24 D-alanine + 24 ATP + Palmitoyllipoteichoic acid (n=24), linked, unsubstituted → 24 AMP + 24 H2O + Palmitoyllipoteichoic acid (n=24), linked, D-alanine substituted + 24 Diphosphate  (cytosol)
   Genes: HMPREF9990_RS06080

56. palmitoyl-lipoteichoic acid synthesis (n=24), linked, N-acetylglucosamine substituted (TECA5S160), EC 2.7.8.-
   Palmitoyllipoteichoic acid (n=24), linked, unsubstituted + 24 UDP-N-acetyl-alpha-D-glucosamine(2-) ⇌ 24 H+ + Palmitoyllipoteichoic acid (n=24), linked, N-acetyl-D-glucosamine + 24 UDP  (cytosol)
   Genes: HMPREF9990_RS05550

57. Stearoyl-glycerol-3-phosphate O-acyltransferase (SGAT)
   Glycerol 3-phosphate + Stearoyl-CoA (n-C18:0CoA) → 1-octadecanoyl-sn-glycerol 3-phosphate + CoA  (cytosol)
   Genes: HMPREF9990_RS08105 and HMPREF9990_RS07500

58. Stearoyl-UDP-glucosyltransferase monoglucosyl (SUDPMGT)
   1,2-Diacyl-sn-glycerol (dioctadecanoyl, n-C18:0) + UDPglucose → H+ + Monoglucosyl-1,2 distearoylglycerol + UDP  (cytosol)
   Genes: HMPREF9990_RS06580

59. Stearoyl-UDP-glucosyltransferase diglucosyl (SUDPDGT)
   Monoglucosyl-1,2 distearoylglycerol + UDPglucose → Diglucosyl-1,2 distearoylglycerol + H+ + UDP  (cytosol)
   Genes: HMPREF9990_RS06580

60. stearoyl-lipoteichoic acid synthesis (n=24), linked, unsubstituted (TECA1S180), EC 2.7.8.12
   24 CDPglycerol + Diglucosyl-1,2 distearoylglycerol ⇌ 24 CMP + 24 H+ + Stearoyllipoteichoic acid (n=24), linked, unsubstituted  (cytosol)
   Genes: HMPREF9990_RS01075 or HMPREF9990_RS01955

61. Stearoyl-lipoteichoic acsd synthesis n=24 linked glucose substituted (TECA2S180)
   Stearoyllipoteichoic acid (n=24), linked, unsubstituted + 24 UDPglucose ⇌ 24 H+ + Stearoyllipoteichoic acid (n=24), linked, glucose substituted + 24 UDP  (cytosol)
   Genes: HMPREF9990_RS02660 or HMPREF9990_RS00130 or HMPREF9990_RS04585

62. Stearoyl-lipoteichoic acid synthesis n=24 unlinked D-alanine substituted (TECA3S180)
   24 D-alanine + 24 ATP + Stearoyllipoteichoic acid (n=24), linked, unsubstituted → 24 AMP + 24 H2O + 24 Diphosphate + Stearoyllipoteichoic acid (n=24), linked, D-alanine substituted  (cytosol)
   Genes: HMPREF9990_RS06080

63. stearoyl-lipoteichoic acid synthesis (n=24), linked, N-acetylglucosamine substituted (TECA5S180), EC 2.7.8.-
   Stearoyllipoteichoic acid (n=24), linked, unsubstituted + 24 UDP-N-acetyl-alpha-D-glucosamine(2-) ⇌ 24 H+ + Stearoyllipoteichoic acid (n=24), linked, N-acetyl-D-glucosamine + 24 UDP  (cytosol)
   Genes: HMPREF9990_RS05550

64. Tetradecanoyl-CoA(myristoyl)-glycerol-3-phosphate O-acyltransferase (TDG3PACT)
   Glycerol 3-phosphate + Tetradecanoyl-CoA (n-C14:0CoA) ⇌ 1-tetradecanoyl-sn-glycerol 3-phosphate + CoA  (cytosol)
   Genes: HMPREF9990_RS08105 and HMPREF9990_RS07500

65. anteisopentadecanoyl-lipoteichoic acid synthesis (n=24), linked, unsubstituted (TECA1SAI15), EC 2.7.8.12
   24 CDPglycerol + Diglucosyl-1,2 dianteisopentadecanoylglycerol ⇌ Anteisopentadecanoyllipoteichoic acid (n=24), linked, unsubstituted + 24 CMP + 24 H+  (cytosol)
   Genes: HMPREF9990_RS01075 or HMPREF9990_RS01955

66. Anteisopentadecanoyl-lipoteichoic acid synthesis n=24 linked glucose substituted (TECA2SAI15)
   Anteisopentadecanoyllipoteichoic acid (n=24), linked, unsubstituted + 24 UDPglucose ⇌ Anteisopentadecanoyllipoteichoic acid (n=24), linked, glucose substituted + 24 H+ + 24 UDP  (cytosol)
   Genes: HMPREF9990_RS00130 or HMPREF9990_RS02660 or HMPREF9990_RS04585

67. Anteisopentadecanoyl-lipoteichoic acid synthesis n=24 unlinked D-alanine substituted (TECA3SAI15)
   Anteisopentadecanoyllipoteichoic acid (n=24), linked, unsubstituted + 24 D-alanine + 24 ATP → Anteisopentadecanoyllipoteichoic acid (n=24), linked, D-alanine substituted + 24 AMP + 24 H2O + 24 Diphosphate  (cytosol)
   Genes: HMPREF9990_RS06080

68. anteisopentadecanoyl-lipoteichoic acid synthesis (n=24), linked, N-acetylglucosamine substituted (TECA5SAI15), EC 2.7.8.-
   Anteisopentadecanoyllipoteichoic acid (n=24), linked, unsubstituted + 24 UDP-N-acetyl-alpha-D-glucosamine(2-) ⇌ Anteisopentadecanoyllipoteichoic acid (n=24), linked, N-acetyl-D-glucosamine + 24 H+ + 24 UDP  (cytosol)
   Genes: HMPREF9990_RS05550

69. anteisoheptadecanoyl-lipoteichoic acid synthesis (n=24), linked, unsubstituted (TECA1SAI17), EC 2.7.8.12
   24 CDPglycerol + Diglucosyl-1,2 dianteisoheptadecanoylglycerol ⇌ Anteisoheptadecanoyllipoteichoic acid (n=24), linked, unsubstituted + 24 CMP + 24 H+  (cytosol)
   Genes: HMPREF9990_RS01955 or HMPREF9990_RS01075

70. Anteisoheptadecanoyl-lipoteichoic acid synthesis n=24 linked glucose substituted (TECA2SAI17)
   Anteisoheptadecanoyllipoteichoic acid (n=24), linked, unsubstituted + 24 UDPglucose ⇌ Anteisoheptadecanoyllipoteichoic acid (n=24), linked, glucose substituted + 24 H+ + 24 UDP  (cytosol)
   Genes: HMPREF9990_RS04585 or HMPREF9990_RS02660 or HMPREF9990_RS00130

71. Anteisoheptadecanoyl-lipoteichoic acid synthesis n=24 unlinked D-alanine substituted (TECA3SAI17)
   Anteisoheptadecanoyllipoteichoic acid (n=24), linked, unsubstituted + 24 D-alanine + 24 ATP → Anteisoheptadecanoyllipoteichoic acid (n=24), linked, D-alanine substituted + 24 AMP + 24 H2O + 24 Diphosphate  (cytosol)
   Genes: HMPREF9990_RS06080

72. anteisoheptadecanoyl-lipoteichoic acid synthesis (n=24), linked, N-acetylglucosamine substituted (TECA5SAI17), EC 2.7.8.-
   Anteisoheptadecanoyllipoteichoic acid (n=24), linked, unsubstituted + 24 UDP-N-acetyl-alpha-D-glucosamine(2-) ⇌ Anteisoheptadecanoyllipoteichoic acid (n=24), linked, N-acetyl-D-glucosamine + 24 H+ + 24 UDP  (cytosol)
   Genes: HMPREF9990_RS05550

73. UDP-N-acetylenolpyruvoylglucosamine reductase (UAPGR), EC 1.1.1.158
   H+ + NADPH + UDP-N-acetyl-3-O-(1-carboxyvinyl)-D-glucosamine → NADP+ + UDP-N-acetylmuramate  (cytosol)
   Genes: HMPREF9990_RS05505

74. UDP-N-acetylmuramoyl-L-alanine synthetase (UAMAS), EC 6.3.2.8
   L-alanine + ATP + UDP-N-acetylmuramate → ADP + H+ + phosphate + UDP-N-acetylmuramoyl-L-alanine  (cytosol)
   Genes: HMPREF9990_RS09885

75. UDP-N-acetylmuramoyl-L-alanyl-D-glutamate synthetase (UAMAGS), EC 6.3.2.9
   ATP + D-Glutamate + UDP-N-acetylmuramoyl-L-alanine → ADP + H+ + phosphate + UDP-N-acetylmuramoyl-L-alanyl-D-glutamate  (cytosol)
   Genes: HMPREF9990_RS07275

76. UDP-N-acetylmuramoyl-L-alanyl-D-glutamyl-meso-2,6-diaminopimelate synthetase (UAAGDS), EC 6.3.2.13
   meso-2,6-Diaminoheptanedioate + ATP + UDP-N-acetylmuramoyl-L-alanyl-D-glutamate → ADP + H+ + phosphate + UDP-N-acetylmuramoyl-L-alanyl-D-gamma-glutamyl-meso-2,6-diaminopimelate  (cytosol)

77. UDP-N-acetylmuramoyl-L-alanyl-D-glutamyl-meso-2,6-diaminopimeloyl-D-alanyl-D-alanine synthetase (UGMDDS), EC 6.3.2.15
   D-Alanyl-D-alanine + ATP + UDP-N-acetylmuramoyl-L-alanyl-D-gamma-glutamyl-meso-2,6-diaminopimelate → ADP + H+ + phosphate + UDP-N-acetylmuramoyl-L-alanyl-D-glutamyl-meso-2,6-diaminopimeloyl-D-alanyl-D-alanine  (cytosol)

78. Undecaprenyl diphosphate synthase (UDCPDPS), EC 2.5.1.31
   Farnesyl diphosphate + 8 Isopentenyl diphosphate → 8 Diphosphate + Undecaprenyl diphosphate  (cytosol)
   Genes: HMPREF9990_RS07650

79. URFGTT, EC 2.1.1.-
   2-Octaprenyl-6-methoxy-1,4-benzoquinone + S-Adenosyl-L-methionine → 2-Octaprenyl-3-methyl-6-methoxy-1,4-benzoquinone + S-Adenosyl-L-homocysteine + H+  (cytosol)
   Genes: 979204.3.653_13.peg

Genes: HMPREF9990_RS05550, HMPREF9990_RS06065, HMPREF9990_RS06075, HMPREF9990_RS06080, HMPREF9990_RS06070, HMPREF9990_RS04990, HMPREF9990_RS01955, HMPREF9990_RS01075, 979204.3.244_5_4.peg, HMPREF9990_RS07895, HMPREF9990_RS07500, HMPREF9990_RS08105, HMPREF9990_RS06580, HMPREF9990_RS07270, HMPREF9990_RS08580, HMPREF9990_RS09855, 979204.3.1893_3.peg, 979204.3.223_3.peg, HMPREF9990_RS00130, HMPREF9990_RS02660, HMPREF9990_RS04585, HMPREF9990_RS11865, HMPREF9990_RS04980, HMPREF9990_RS11870, HMPREF9990_RS04985, HMPREF9990_RS08450, HMPREF9990_RS07275, HMPREF9990_RS09885, HMPREF9990_RS05505, HMPREF9990_RS05185, HMPREF9990_RS07650, 979204.3.653_13.peg